AGORA2 Escherichia coli H120: Miscellaneous
Organism: Escherichia coli H120
16 reactions and 31 genes.

reaction | equation | compartment | EC | gene rule | PMID
ADP:alpha-D-aldose-1-phosphate adenylyltransferase | ADP + beta-L-Aldose 1-phosphate <-> ADP-aldose + hydrogenphosphate | cytosol | - | WP_001090361.1 | -
Amide hydrolase | Amide + Water <-> R total + Ammonium | cytosol | - | WP_001298964.1 or EREG_RS00790 | -
cyclic 2,3-diphosphoglycerate synthase | 2,3-bisphosphonato-D-glycerate(5-) + ATP + proton <-> ADP + Cyclic 2,3-bisphospho-D-glycerate + hydrogenphosphate | cytosol | - | WP_001219242.1 or EREG_RS13460 | -
D-Glyceraldehyde 3-phosphate phosphatase | L-arginine + Glyceraldehyde 3-phosphate <-> proton + L-N2-(2-Carboxyethyl)arginine + hydrogenphosphate | cytosol | - | WP_000357259.1 or EREG_RS15720 | -
Carboxylic Acid Dissociation | Carbon dioxide + Water <-> proton + Bicarbonate | cytosol | 4.2.1.1 | EREG_RS08780 or WP_000658652.1 or EREG_RS10030 or WP_000651599.1 | -
Peptidylproline Cis-Trans-Isomerase | Peptidylproline-(Omega=0) <-> Peptidylproline-(Omega=180) | cytosol | 5.2.1.8 | WP_000861334.1 or WP_000969368.1 | -
Aminoacyl-tRNA Aminoacylhydrolase | N-Substituted-Aminoacyl-tRNA + Water -> N-Substituted-Amino-Acid + tRNA | cytosol | 3.1.1.29 | EREG_RS01725 | -
S-Adenosyl-L-Methionine:2- (3-Carboxy-3-Aminopropyl)-L-Histidine Methyltransferase | Peptide-2-[3-Carboxy-3-(Methylammonio)Propyl]-L-Histidine + S-Adenosyl-L-homocysteine + proton <-> Peptide-2-(3-Carboxy-3-Aminopropyl)-L-Histidine + S-Adenosyl-L-methionine | cytosol | 2.1.1.98 | WP_000068701.1 | -
alcohol:NAD+ oxidoreductase | 2-Hydroxymethylnaphthalene + Nicotinamide adenine dinucleotide <-> 2-Naphthaldehyde + proton + Nicotinamide adenine dinucleotide - reduced | cytosol | - | EREG_RS18870 or EREG_RS19920 or WP_001443420.1 or EREG_RS11395 or WP_000737334.1 or EREG_RS08840 or EREG_RS04900 | -
alcohol:NAD+ oxidoreductase | 1-Hydroxymethylnaphthalene + Nicotinamide adenine dinucleotide <-> 1-Naphthaldehyde + proton + Nicotinamide adenine dinucleotide - reduced | cytosol | - | WP_001443420.1 or EREG_RS11395 or WP_000737334.1 or EREG_RS04900 or EREG_RS08840 or EREG_RS19920 or EREG_RS18870 | -
Orthophosphoric-monoester phosphohydrolase (alkaline optimum) | Water + Phosphate monoester <-> proton + alcohol + hydrogenphosphate | cytosol | - | WP_000985541.1 or WP_000114234.1 | -
NAD+:peptide-diphthamide N-(ADP-D-ribosyl)transferase | Nicotinamide adenine dinucleotide + Peptide diphthamide <-> proton + Nicotinamide + Peptide N-(ADP-D-ribosyl)diphthamide | cytosol | - | EREG_RS10700 or WP_000477808.1 | -
primary_alcohol:NAD+ oxidoreductase | Primary alcohol + Nicotinamide adenine dinucleotide <-> Aldehyde + proton + Nicotinamide adenine dinucleotide - reduced | cytosol | - | EREG_RS18870 or EREG_RS19920 or EREG_RS04900 or EREG_RS08840 or WP_001443420.1 or EREG_RS11395 or WP_000737334.1 | -
[Acetyl-CoA carboxylase] phosphate phosphohydrolase | [Acetyl-CoA carboxylase] phosphate + Water <-> [Acetyl-CoA carboxylase] + proton + hydrogenphosphate | cytosol | - | WP_000057871.1 or WP_000482901.1 | -
Peroxidase (Multiple Substrates) | Hydrogen peroxide + methanol -> formaldehyde + 2 Water | cytosol | 1.11.1.21, 1.11.1.6, 1.11.1.7 | (EREG_RS21260 or EREG_RS00720) or (EREG_RS00720 or WP_001199164.1) | -
Secondary_alcohol:NAD+ oxidoreductase | Secondary alcohol + Nicotinamide adenine dinucleotide <-> proton + Ketone + Nicotinamide adenine dinucleotide - reduced | cytosol | - | EREG_RS04900 or EREG_RS08840 or EREG_RS11395 or WP_000737334.1 or WP_001443420.1 or EREG_RS19920 or EREG_RS18870 | -